Path2Models BMID000000141067: Tryptophan metabolism
Organism: Actinoplanes missouriensis (strain ATCC 14538 / DSM 43046 / CBS 188.64 / JCM 3121 / NCIMB 12654 / NBRC 102363 / 431)
17 reactions and 28 genes.
The model assigns no subsystems; reactions are grouped by the KEGG pathway of their KEGG reaction, so a group may be only a fragment of its pathway. Arrows are two-way because the pipeline did not curate directions.

1. (S)-3-Hydroxybutanoyl-CoA hydro-lyase (MNXR1863_i), EC 4.2.1.-, 4.2.1.116, 4.2.1.17, 4.2.1.55
   H2O + crotonoyl-CoA(4-) <=> (S)-3-hydroxybutanoyl-CoA(4-)  (intracellular)
   Genes: AMIS_19260 or AMIS_19440 or AMIS_21700 or AMIS_39540 or AMIS_43190 or AMIS_60620

2. (S)-3-Hydroxybutanoyl-CoA:NAD+ oxidoreductase (MNXR2899_i), EC 1.1.1.157, 1.1.1.211, 1.1.1.35
   H(+) + NADH(2-) + acetoacetyl-CoA(4-) <=> (S)-3-hydroxybutanoyl-CoA(4-) + NAD(+)  (intracellular)
   Genes: AMIS_60620 or AMIS_71840

3. 2-oxoadipate dehydrogenase complex (MNXR103_i), EC 1.2.1.52, 1.2.4.2, 1.8.1.4, 2.3.1.61
   CoA + 2-oxoadipate(2-) + NAD(+) <=> NADH(2-) + CO(2) + glutaryl-CoA(5-)  (intracellular)
   Genes: AMIS_72780

4. Glutaryl-CoA:(acceptor) 2,3-oxidoreductase (decarboxylating) (MNXR58248_i), EC 1.3.8.6, 1.3.99.7
   CO(2) + crotonoyl-CoA(4-) + a reduced electron-transfer flavoprotein <=> Electron-transferring flavoprotein + glutaryl-CoA(5-)  (intracellular)
   Genes: AMIS_54760 or AMIS_66650

5. 3-(indol-3-yl)pyruvate carboxy-lyase [(2-indol-3-yl)acetaldehyde-forming] (MNXR3106_i), EC 4.1.1.43, 4.1.1.74
   H(+) + 3-(indol-3-yl)pyruvate <=> CO(2) + indole-3-acetaldehyde  (intracellular)
   Genes: AMIS_17220

6. Tryptamine:oxygen oxidoreductase(deaminating) (MNXR5148_i), EC 1.4.3.21, 1.4.3.22, 1.4.3.4
   H(+) + H2O + dioxygen + tryptaminium <=> H(+) + NH4(+) + hydrogen peroxide + indole-3-acetaldehyde  (intracellular)
   Genes: AMIS_26990

7. 5-Hydroxykynurenamine:oxygen oxidoreductase(deaminating)(flavin-containing) (MNXR280_i), EC 1.4.3.4
   H2O + 5-hydroxykynurenamine + dioxygen <=> NH4(+) + H2O + hydrogen peroxide + quinoline-4,6-diol  (intracellular)
   Genes: AMIS_26990

8. L-tryptophan indole-lyase (deaminating; pyruvate-forming) (MNXR5136_i), EC 4.1.99.1
   H2O + L-tryptophan zwitterion <=> NH4(+) + pyruvate + indole  (intracellular)
   Genes: AMIS_22590

9. 3-Hydroxykynurenamine:oxygen oxidoreductase(deaminating)(flavin-containing) (MNXR54910_i), EC 1.4.3.4
   dioxygen + 3-Hydroxykynurenamine <=> NH4(+) + hydrogen peroxide + quinoline-4,8-diol  (intracellular)
   Genes: AMIS_26990

10. 5-Hydroxytryptamine:oxygen oxidoreductase(deaminating)(flavin-containing) (MNXR276_i), EC 1.4.3.21, 1.4.3.22, 1.4.3.4
   H(+) + H2O + serotonin + dioxygen <=> H(+) + (5-hydroxyindol-3-yl)acetaldehyde + NH4(+) + hydrogen peroxide  (intracellular)
   Genes: AMIS_26990

11. Indole-3-acetamide amidohydrolase (MNXR55042_i), EC 3.5.1.4
   H2O + indole-3-acetamide <=> NH4(+) + indole-3-acetate  (intracellular)
   Genes: AMIS_56550 or AMIS_8000

12. Acetyl-CoA:acetyl-CoA C-acetyltransferase (MNXR341_i), EC 2.3.1.16, 2.3.1.9
   CoA + acetoacetyl-CoA(4-) <=> 2 acetyl-CoA(4-)  (intracellular)
   Genes: AMIS_19320 or AMIS_19400 or AMIS_21660 or AMIS_31070 or AMIS_42110 or AMIS_56270 or AMIS_60610 or AMIS_71680 or AMIS_7750

13. R02670 (MNXR46091_i), EC 1.11.1.21, 1.11.1.6
   2 H(+) + 2 hydrogen peroxide + 2 superoxide + Cinnavalininate <=> 2 3-hydroxyanthranilate + 4 dioxygen  (intracellular)
   Genes: AMIS_37880 or AMIS_45620

14. 3-Hydroxy-L-kynurenine hydrolase (MNXR2978_i), EC 3.7.1.3
   H2O + 3-hydroxy-L-kynurenine zwitterion <=> H(+) + L-alanine zwitterion + 3-hydroxyanthranilate  (intracellular)
   Genes: AMIS_65840

15. Formylkynurenine hydrolase (MNXR3226_i), EC 3.7.1.3
   H(+) + N-formylanthranilate + L-alanine zwitterion <=> N-formyl-L-kynurenine zwitterion + H2O  (intracellular)
   Genes: AMIS_65840

16. L-tryptophan:oxygen 2,3-oxidoreductase (decyclizing) (MNXR5138_i), EC 1.13.11.11, 1.13.11.52
   dioxygen + L-tryptophan zwitterion <=> N-formyl-L-kynurenine zwitterion  (intracellular)
   Genes: AMIS_65850

17. L-Kynurenine hydrolase (MNXR3184_i), EC 3.7.1.3
   H2O + L-kynurenine zwitterion <=> H(+) + anthranilate + L-alanine zwitterion  (intracellular)
   Genes: AMIS_65840

Genes: AMIS_60620, AMIS_71840, AMIS_19260, AMIS_19440, AMIS_21700, AMIS_39540, AMIS_43190, AMIS_19320, AMIS_19400, AMIS_21660, AMIS_31070, AMIS_42110, AMIS_56270, AMIS_60610, AMIS_71680, AMIS_7750, AMIS_54760, AMIS_66650, AMIS_37880, AMIS_45620, AMIS_17220, AMIS_26990, AMIS_72780, AMIS_65840, AMIS_65850, AMIS_22590, AMIS_56550, AMIS_8000